ROS detoxification in Bacillus mycoides AH603
Subsystem of AGORA2 Bacillus mycoides AH603, a genome-scale metabolic model of Bacillus mycoides AH603, version 2.01. It holds 3 reactions and 20 genes.

1. Superoxide Dismutase (SPODM), EC 1.15.1.1
   2 H+ + 2 superoxide => Hydrogen peroxide + O2  (cytosol)
   Genes: (BCERE0026_RS20310 or BCERE0026_RS25500) or BCERE0026_RS06745 or BCERE0026_RS23215
   KEGG R00275; MetaNetX MNXR104498

2. hydrogen peroxide reductase (thioredoxin) (THIORDXi), EC 1.11.1.7
   Hydrogen peroxide + Reduced thioredoxin => 2 H2O + Oxidized thioredoxin  (cytosol)
   Genes: BCERE0026_RS03550 or WP_002068849.1 or WP_002069048.1 or BCERE0026_RS23475 or BCERE0026_RS21185 or BCERE0026_RS06335 or BCERE0026_RS01915 or WP_002064426.1 or WP_002091101.1 or WP_033706724.1 or BCERE0026_RS09980
   MetaNetX MNXR84323

3. Hydrogen-Peroxide:Hydrogen-Peroxide Oxidoreductase Ec:1.11.1.6 (r0010)
   2 Hydrogen peroxide => 2 H2O + O2  (cytosol)
   Genes: (WP_033706912.1 or WP_002064215.1 or BCERE0026_RS05235 or BCERE0026_RS13530 or BCERE0026_RS22450) or (WP_002064215.1 or BCERE0026_RS13530 or BCERE0026_RS05235 or BCERE0026_RS22450 or WP_033706912.1)
   MetaNetX MNXR1045

Genes: BCERE0026_RS20310, BCERE0026_RS25500, BCERE0026_RS06745, BCERE0026_RS23215, BCERE0026_RS03550, WP_002068849.1, WP_002069048.1, BCERE0026_RS23475, BCERE0026_RS21185, BCERE0026_RS06335, BCERE0026_RS01915, WP_002064426.1, WP_002091101.1, WP_033706724.1, BCERE0026_RS09980, WP_033706912.1, WP_002064215.1, BCERE0026_RS05235, BCERE0026_RS13530, BCERE0026_RS22450